MPB_bin_000002 (msysbio/microbetag): PHAs Metabolism
Organism: an organism or community that the file does not name
8 reactions.
The model file names no subsystems; reactions are grouped by the subsystem or pathway that their identifiers have in BiGG, VMH, KEGG or MetaCyc, so a group may be only a fragment of its pathway.

reaction | equation | compartment | EC | gene rule | PMID
3HAACOAT80: 3 Hydroxyacyl ACPCoA Transacylase | (R)-3-Hydroxyoctanoyl-[acyl-carrier protein] + CoA <-> Acyl carrier protein + (R)-Hydroxyoctanoyl-CoA | cytosol | - | - | -
RHACOAR80: 3R  3 Hydroxyacyl CoANADP oxidoreductase | 3-Oxooctanoyl-CoA + H+ + NADPH <-> (R)-Hydroxyoctanoyl-CoA + NADP+ | cytosol | 1.1.1.36 | - | -
RECOAH6: 3 hydroxyacyl Coa dehydratase   3R  3 hydroxytetradecanoyl CoA | (R)-3-hydroxytetradecanoyl-coa <-> H2O + Trans-Tetradec-2-enoyl-CoA | cytosol | - | - | -
RECOAH7: 3 hydroxyacyl Coa dehydratase   3R  3 hydroxyhexadecanoyl CoA | 3 Hydroxyhexadecanoyl CoA <-> H2O + Trans-Hexadec-2-enoyl-CoA | cytosol | - | - | -
RHACOAE140: R hydroxy acyl CoA thioesterase  C140 | (R)-3-hydroxytetradecanoyl-coa + H2O -> 3 Hydroxytetradecanoic acid + CoA + H+ | cytosol | - | - | -
RHACOAE160: R hydroxy acyl CoA thioesterase  C160 | 3 Hydroxyhexadecanoyl CoA + H2O -> 3 Hydroxyhexadecanoic acid + CoA + H+ | cytosol | - | - | -
RHACOAR120: R  Hydroxyacyl CoANADP oxidoreductase | 3-Oxododecanoyl-CoA + H+ + NADPH <-> (R)-3-Hydroxydodecanoyl-CoA + NADP+ | cytosol | - | - | -
RHACOAE120: R hydroxy acyl CoA thioesterase  C120 | (R)-3-Hydroxydodecanoyl-CoA + H2O -> 3 Hydroxydodecanoic acid + CoA + H+ | cytosol | - | - | -